One subsystem of MJR8396C (wtscott31/megasphaera-mjr8396c-gem), a genome-scale metabolic model of an organism or community that the file does not name: 3 reactions and 1 gene.

1. ATP:GTP 3'-diphosphotransferase, EC 2.7.6.5
   ATP + GTP => 2 H+ + AMP + Guanosine 5'-triphosphate,3'-diphosphate  (cytosol)
   Genes: KQ958172_1_37

2. GDP diphosphokinase, EC 2.7.6.5
   ATP + GDP => 2 H+ + AMP + Guanosine 3',5'-bis(diphosphate)  (cytosol)
   Genes: KQ958172_1_37

3. guanosine-3',5'-bis(diphosphate) 3'-diphosphohydrolase, EC 3.1.7.2
   H2O + Guanosine 3',5'-bis(diphosphate) => PPi + GDP  (cytosol)
   Genes: KQ958172_1_37

Subsystem: ppGpp biosynthesis